Alanine, aspartate and glutamate metabolism in Yarrowia lipolytica
Subsystem of Genome-scale model of Yarrowia lipolytica W29 (yhong075-sketch/iyali26_gem), a genome-scale metabolic model of Yarrowia lipolytica. It holds 14 reactions and 12 genes.

1. 1-pyrroline-5-carboxylate dehydrogenase, EC 1.2.1.88
   1-pyrroline-5-carboxylate + 2 H2O + NAD + H+_p+1 → L-glutamate + NADH  (mitochondria)
   Genes: YALI1_B12993g

2. aspartate transaminase, EC 2.6.1.1
   2-oxoglutarate + L-aspartate ⇌ L-glutamate + oxaloacetate  (mitochondria)
   Genes: YALI1_B03198g or YALI1_F36966g

3. L-alanine transaminase, EC 2.6.1.2, 2.6.1.1, 2.6.1.5
   2-oxoglutarate + L-alanine ⇌ pyruvate + L-glutamate  (mitochondria)
   Genes: YALI1_D08125g

4. aspartate transaminase, EC 2.6.1.1
   2-oxoglutarate + L-aspartate ⇌ L-glutamate + oxaloacetate  (peroxisome)
   Genes: YALI1_B03198g or YALI1_F36966g

5. 3-oxalomalate glyoxylate-lyase (oxaloacetate-forming), EC 4.1.3.13
   3-oxalomalate + 3 H+_p+1 ⇌ glyoxylate + oxaloacetate  (cytoplasm)

6. alanine glyoxylate aminotransferase, EC 2.6.1.44
   L-alanine + glyoxylate → pyruvate + L-glycine  (cytoplasm)
   Genes: YALI1_E19852g

7. aspartate transaminase, EC 2.6.1.1
   2-oxoglutarate + L-aspartate ⇌ L-glutamate + oxaloacetate  (cytoplasm)
   Genes: YALI1_B03198g or YALI1_F36966g

8. glutamate dehydrogenase (NAD), EC 1.4.1.2, 1.4.1.14, 1.4.1.3, 1.4.1.4
   H2O + L-glutamate + NAD → ammonium + 2-oxoglutarate + NADH  (cytoplasm)
   Genes: COBRAProtein363

9. glutamate dehydrogenase (NADP), EC 1.4.1.4, 1.4.1.13, 1.4.1.3
   H+_p+1 + ammonium + NADPH + 2-oxoglutarate → H2O + NADP(+)_C21H28N7O17P3 + L-glutamate  (cytoplasm)
   Genes: YALI1_F23664g

10. glutamine synthetase, EC 6.3.1.2
   ammonium + L-glutamate + ATP → phosphate + L-glutamine + ADP  (cytoplasm)
   Genes: COBRAProtein367

11. asparagine synthase (glutamine-hydrolysing), EC 6.3.5.4
   H2O + L-glutamine + ATP + L-aspartate → L-glutamate + AMP + diphosphate + L-asparagine  (cytoplasm)
   Genes: YALI1_A13454g or YALI1_F35822g

12. L-Glutamate:ammonia ligase (ADP-forming), EC 6.3.1.2
   ammonium + L-glutamate + ATP → phosphate + L-glutamine + ADP  (cytoplasm)
   Genes: YALI1_D16151g or COBRAProtein367

13. glutamate synthase (NADH2), EC 1.4.1.14
   2-oxoglutarate + NADH + L-glutamine → 2 L-glutamate + NAD  (cytoplasm)
   Genes: YALI1_B26112g

14. glutaminase, EC 3.5.1.2, 1.4.1.13, 1.4.1.14, 1.4.7.1, 2.6.1.85
   H2O + L-glutamine → ammonium + L-glutamate  (cytoplasm)